Butirosin and neomycin biosynthesis in Arthrobacter sp. (strain FB24)
Subsystem of Path2Models BMID000000141785, a genome-scale metabolic model of Arthrobacter sp. (strain FB24). It holds 3 reactions and 10 genes.
The model assigns no subsystems; reactions are grouped by the KEGG pathway of their KEGG reaction, so a group may be only a fragment of its pathway. Arrows are two-way because the pipeline did not curate directions.

1. ATP:D-glucose 6-phosphotransferase (MNXR2720_i), EC 2.7.1.1, 2.7.1.2
   H(+) + beta-D-glucose 6-phosphate(2-) + ADP <=> ATP + D-glucopyranose  (intracellular)
   Genes: Arth_0183 or Arth_0580 or Arth_1548 or Arth_1710

2. FMNH2:NADP+ oxidoreductase (MNXR55424_i), EC 1.5.1.-, 1.5.1.29, 1.5.1.38, 1.5.1.39
   2 H(+) + flavin mononucleotide + NADPH <=> FMNH2 + NADP(+)  (intracellular)
   Genes: Arth_4115 or MetaCyc_GHIF_4101_MONOMER or MetaCyc_GHIF_4197_MONOMER

3. FMNH2:NAD+ oxidoreductase (MNXR55427_i), EC 1.5.1.-, 1.5.1.29, 1.5.1.39, 1.5.1.41, 1.5.1.42
   2 H(+) + NADH(2-) + flavin mononucleotide <=> FMNH2 + NAD(+)  (intracellular)
   Genes: Arth_4115 or MetaCyc_GHIF_904_MONOMER or MetaCyc_GHIF_2654_MONOMER or MetaCyc_GHIF_3556_MONOMER

Genes: Arth_0183, Arth_0580, Arth_1548, Arth_1710, Arth_4115, MetaCyc_GHIF_4101_MONOMER, MetaCyc_GHIF_4197_MONOMER, MetaCyc_GHIF_904_MONOMER, MetaCyc_GHIF_2654_MONOMER, MetaCyc_GHIF_3556_MONOMER